Pathway: Biosynthesis of various alkaloids - Xanthomonas hortorum
KEGG pathway xhr00996
Organism: Xanthomonas hortorum (Prokaryotes > Bacteria > other Gammaproteobacteria > Xanthomonas)
Projected from a reference pathway through KEGG orthologs, so not all of it need apply to this organism.
Class: Metabolism > Biosynthesis of other secondary metabolites

## Reactions
Feruloyl-CoA => 4-Hydroxy-3-methoxyphenyl-beta-hydroxypropanoyl-CoA. Feruloyl-CoA + H2O <=> 4-Hydroxy-3-methoxyphenyl-beta-hydroxypropanoyl-CoA (R05772, EC 4.1.2.61). Catalysed by feruloyl-CoA hydratase/lyase: XJ27_10980.
4-Hydroxy-3-methoxyphenyl-beta-hydroxypropanoyl-CoA <=> 4-Hydroxy-3-methoxy-benzaldehyde + Acetyl-CoA (R05773, EC 4.1.2.61). Catalysed by feruloyl-CoA hydratase/lyase: XJ27_10980.
